pcSecPichia (edkerk/pcSecYeastSpecies): Reactions with no subsystem (part 112 of 128)
Organism: Komagataella phaffii GS115
18061 reactions and 849 genes.

16499. PAS chr2-1 0287 OG M1 M9 cycle accumulation (PAS_chr2-1_0287_cycle_accumulation)
   PAS_chr2-1_0287_OG_M1_M9_misf → PAS_chr2-1_0287_OG_M1_M9_misf2  (endoplasmic reticulum)

16500. PAS chr2-1 0287 OG M1 M9 cycle accumulation sec acc kar2p complex (PAS_chr2-1_0287_cycle_accumulation_sec_acc_Kar2p_complex)
   80 ATP + 80 H2O + PAS_chr2-1_0287_OG_M1_M9_misf2 → 80 ADP + 80 Phosphate + 80 H+ + PAS_chr2-1_0287_OG_M1_M9_misfolding_acc  (endoplasmic reticulum)

16501. PAS_chr2-1_0297 folding into c (PAS_chr2-1_0297_folding_c)
   PAS_chr2-1_0297_peptide → PAS_chr2-1_0297_folding  (cytoplasm)

16502. PAS_chr2-1_0297 Misfolding (PAS_chr2-1_0297_misfold_c)
   PAS_chr2-1_0297_folding → PAS_chr2-1_0297_misfolding  (cytoplasm)

16503. PAS_chr2-1_0297 Misfolding (PAS_chr2-1_0297_degradation_misfolding_c)
   PAS_chr2-1_0297_misfolding → PAS_chr2-1_0297_subunit  (cytoplasm)

16504. r_PAS_chr2-1_0297_subunit_degradation
   1047 H2O + 1047 ATP + PAS_chr2-1_0297_subunit → 1047 H+ + 1047 Phosphate + 33 L-Glutamine + 65 L-Glutamate + 1047 ADP + 18 L-Methionine + 75 L-Serine + 20 L-Alanine + 51 L-Aspartate + 19 Glycine + 53 L-Asparagine + 33 L-Arginine + 5 L-Tryptophan + 42 L-Phenylalanine + 67 L-Lysine + 28 L-Tyrosine + 40 L-Threonine + 10 L-Cysteine + 91 L-Leucine + 14 L-Histidine + 35 L-Valine + 22 L-Proline + 86 L-Isoleucine  (cytoplasm)

16505. PAS_chr2-1_0379_Post_translation_PSTA_sec_RAC_complex
   PAS_chr2-1_0379_peptide → PAS_chr2-1_0379_translocate_1  (cytoplasm)

16506. PAS_chr2-1_0379_Post_translation_PSTA_sec_Ssa1_Ydj1_Snl1_complex
   H2O + ATP + PAS_chr2-1_0379_translocate_1 → H+ + Phosphate + ADP + PAS_chr2-1_0379_translocate_2  (cytoplasm)

16507. PAS_chr2-1_0379_Post_translation_PSTA_sec_SEC61SEC63C_complex
   PAS_chr2-1_0379_translocate_2 → PAS_chr2-1_0379_translocate_3  (cytoplasm)

16508. PAS_chr2-1_0379_ERNG_NG_OSTC_complex ER N-glycosylation (PAS_chr2-1_0379_ERNG_NG_sec_OSTC_complex)
   2 (Glc)3(GlcNAc)2(Man)9(PP-Dol)1 + PAS_chr2-1_0379 → 2 Dolichyl phosphate + PAS_chr2-1_0379_G3M9  (endoplasmic reticulum)

16509. PAS_chr2-1_0379_ERNG_FLI_NG_Cwh41p_complex ER Glycan trimming I (PAS_chr2-1_0379_ERNG_FLI_NG_sec_Cwh41p_complex)
   2 H2O + PAS_chr2-1_0379_G3M9 → 2 D-Glucose + PAS_chr2-1_0379_G2M9  (endoplasmic reticulum)

16510. PAS_chr2-1_0379_ERNG_FLII_NG_Rot2p_complex ER Glycan trimming II (PAS_chr2-1_0379_ERNG_FLII_NG_sec_Rot2p_complex)
   2 H2O + PAS_chr2-1_0379_G2M9 → 2 D-Glucose + PAS_chr2-1_0379_G1M9  (endoplasmic reticulum)

16511. PAS_chr2-1_0379_ERNG_FLIII_NG_Rot2p_complex ER Glycan trimming III (PAS_chr2-1_0379_ERNG_FLIII_NG_sec_Rot2p_complex)
   2 H2O + PAS_chr2-1_0379_G1M9 → 2 D-Glucose + PAS_chr2-1_0379_M9  (endoplasmic reticulum)

16512. PAS_chr2-1_0379_ERNG_FLIV_NG_Mns1p_complex ER demanosylation I (PAS_chr2-1_0379_ERNG_FLIV_NG_sec_Mns1p_complex)
   2 H2O + PAS_chr2-1_0379_M9 → 2 D-Mannose + PAS_chr2-1_0379_M8  (endoplasmic reticulum)

16513. PAS_chr2-1_0379_M8_s_COPII_normal_ERGL1A_sec_Sec12p_Sar1p_Sec23p_Sec24p_Erv29p_Bet1p_Bos1p_complex Pre budding complex forming for soluble proteins (PAS_chr2-1_0379_COPII_normal_ERGL1A_sec_Sec12p_Sar1p_Sec23p_Sec24p_Erv29p_Bet1p_Bos1p_complex)
   H2O + GTP + PAS_chr2-1_0379_M8 → Phosphate + H+ + GDP + PAS_chr2-1_0379_M8_COP_coated  (endoplasmic reticulum)

16514. PAS_chr2-1_0379_M8_s_COPII_normal_ERGL1A_sec_Sec12p_Sar1p_Shl23p_Lst1p_Erv29p_Bet1p_Bos1p_complex Pre budding complex forming for soluble proteins (PAS_chr2-1_0379_COPII_normal_ERGL1A_sec_Sec12p_Sar1p_Shl23p_Lst1p_Erv29p_Bet1p_Bos1p_complex)
   H2O + GTP + PAS_chr2-1_0379_M8 → Phosphate + H+ + GDP + PAS_chr2-1_0379_M8_COP_coated  (endoplasmic reticulum)

16515. PAS chr2-1 0379 M9 ERAD misfold sec Kar2p complex (PAS_chr2-1_0379_misfold_ERAD_sec_Kar2p_complex)
   14 ATP + 14 H2O + PAS_chr2-1_0379_M9 → 14 ADP + 14 Phosphate + 14 H+ + PAS_chr2-1_0379_M9_misf  (endoplasmic reticulum)

16516. PAS chr2-1 0379 M9 ERAD2B (PAS_chr2-1_0379_ERAD2B)
   PAS_chr2-1_0379_M9_misf → PAS_chr2-1_0379_M9_misf_G1  (endoplasmic reticulum)

16517. PAS_chr2-1_0379_M9_ER demanosylation_s_ERAD3A_sec_Mns1p_complex (PAS_chr2-1_0379_ERAD3A_sec_Mns1p_complex)
   2 H2O + PAS_chr2-1_0379_M9_misf_G1 → 2 D-Mannose + PAS_chr2-1_0379_M9_misf_G2  (endoplasmic reticulum)

16518. PAS_chr2-1_0379_M9_ERNG_FL_NG_Htm1p_Pdi1P complex ER demanosylation (PAS_chr2-1_0379_ERAD4A_sec_Mnl1p_Pdi1p_complex)
   2 H2O + PAS_chr2-1_0379_M9_misf_G2 → 2 D-Mannose + PAS_chr2-1_0379_M9_misf_G3  (endoplasmic reticulum)

16519. PAS chr2-1 0379 M9 GPImisfoldII (PAS_chr2-1_0379_ERAD5B)
   PAS_chr2-1_0379_M9_misf_G3 → PAS_chr2-1_0379_M9_misf_G4  (endoplasmic reticulum)

16520. PAS_chr2-1_0379_M9_Survaliancecplx formation of misfoled protein_Yos9p_Hrd3p_Hrd1p_Usa1p_Der1p (PAS_chr2-1_0379_ERADL_sec_Ubc6p_Ubc7p_Yos9p_Hrd1p_Hrd3p_Der1p_Usa1p_complex)
   PAS_chr2-1_0379_M9_misf_G4 → PAS_chr2-1_0379_M9_misf_G5  (endoplasmic reticulum)

16521. PAS chr2-1 0379 M9 cycle accumulation (PAS_chr2-1_0379_cycle_accumulation)
   PAS_chr2-1_0379_M9_misf → PAS_chr2-1_0379_M9_misf2  (endoplasmic reticulum)

16522. PAS chr2-1 0379 M9 cycle accumulation sec acc kar2p complex (PAS_chr2-1_0379_cycle_accumulation_sec_acc_Kar2p_complex)
   140 ATP + 140 H2O + PAS_chr2-1_0379_M9_misf2 → 140 ADP + 140 Phosphate + 140 H+ + PAS_chr2-1_0379_M9_misfolding_acc  (endoplasmic reticulum)

16523. PAS_chr2-1_0417_Post_translation_PSTA_sec_RAC_complex
   PAS_chr2-1_0417_peptide → PAS_chr2-1_0417_translocate_1  (cytoplasm)

16524. PAS_chr2-1_0417_Post_translation_PSTA_sec_Ssa1_Ydj1_Snl1_complex
   H2O + ATP + PAS_chr2-1_0417_translocate_1 → H+ + Phosphate + ADP + PAS_chr2-1_0417_translocate_2  (cytoplasm)

16525. PAS_chr2-1_0417_Post_translation_PSTA_sec_SEC61SEC63C_complex
   PAS_chr2-1_0417_translocate_2 → PAS_chr2-1_0417_translocate_3  (cytoplasm)

16526. PAS_chr2-1_0417_OG_EROG_Pmt2p_Pmt5p_Pmt1p_Pmt6p_Pmt4p_complex ER O-glycosylation (PAS_chr2-1_0417_OG_EROG_sec_Pmt2p_Pmt5p_Pmt1p_Pmt6p_Pmt4p_complex)
   Dolichyl phosphate D-mannose + PAS_chr2-1_0417 → Dolichyl phosphate + PAS_chr2-1_0417_OG_M1  (endoplasmic reticulum)

16527. PAS_chr2-1_0417_OG_M1_ERNG_NG_OSTC_complex ER N-glycosylation (PAS_chr2-1_0417_ERNG_NG_sec_OSTC_complex)
   2 (Glc)3(GlcNAc)2(Man)9(PP-Dol)1 + PAS_chr2-1_0417_OG_M1 → 2 Dolichyl phosphate + PAS_chr2-1_0417_OG_M1_G3M9  (endoplasmic reticulum)

16528. PAS_chr2-1_0417_OG_M1_ERNG_FLI_NG_Cwh41p_complex ER Glycan trimming I (PAS_chr2-1_0417_ERNG_FLI_NG_sec_Cwh41p_complex)
   2 H2O + PAS_chr2-1_0417_OG_M1_G3M9 → 2 D-Glucose + PAS_chr2-1_0417_OG_M1_G2M9  (endoplasmic reticulum)

16529. PAS_chr2-1_0417_OG_M1_ERNG_FLII_NG_Rot2p_complex ER Glycan trimming II (PAS_chr2-1_0417_ERNG_FLII_NG_sec_Rot2p_complex)
   2 H2O + PAS_chr2-1_0417_OG_M1_G2M9 → 2 D-Glucose + PAS_chr2-1_0417_OG_M1_G1M9  (endoplasmic reticulum)

16530. PAS_chr2-1_0417_OG_M1_ERNG_FLIII_NG_Rot2p_complex ER Glycan trimming III (PAS_chr2-1_0417_ERNG_FLIII_NG_sec_Rot2p_complex)
   2 H2O + PAS_chr2-1_0417_OG_M1_G1M9 → 2 D-Glucose + PAS_chr2-1_0417_OG_M1_M9  (endoplasmic reticulum)

16531. PAS_chr2-1_0417_OG_M1_ERNG_FLIV_NG_Mns1p_complex ER demanosylation I (PAS_chr2-1_0417_ERNG_FLIV_NG_sec_Mns1p_complex)
   2 H2O + PAS_chr2-1_0417_OG_M1_M9 → 2 D-Mannose + PAS_chr2-1_0417_OG_M1_M8  (endoplasmic reticulum)

16532. PAS_chr2-1_0417_OG_M1_M8_COPII_TransM_ERGL1B_sec_Sec12p_Sar1p_Sec23p_Sec24p_Bet1p_Bos1p_complex Pre budding complex forming for soluble proteins (PAS_chr2-1_0417_COPII_TransM_ERGL1B_sec_Sec12p_Sar1p_Sec23p_Sec24p_Bet1p_Bos1p_complex)
   H2O + GTP + PAS_chr2-1_0417_OG_M1_M8 → Phosphate + H+ + GDP + PAS_chr2-1_0417_OG_M1_M8_COP_coated  (endoplasmic reticulum)

16533. PAS_chr2-1_0417_OG_M1_M8_COPII_TransM_ERGL1B_sec_Sec12p_Sar1p_Shl23p_Lst1p_Bet1p_Bos1p_complex Pre budding complex forming for soluble proteins (PAS_chr2-1_0417_COPII_TransM_ERGL1B_sec_Sec12p_Sar1p_Shl23p_Lst1p_Bet1p_Bos1p_complex)
   H2O + GTP + PAS_chr2-1_0417_OG_M1_M8 → Phosphate + H+ + GDP + PAS_chr2-1_0417_OG_M1_M8_COP_coated  (endoplasmic reticulum)

16534. PAS chr2-1 0417 OG M1 M9 ERAD misfold sec Kar2p complex (PAS_chr2-1_0417_misfold_ERAD_sec_Kar2p_complex)
   15 ATP + 15 H2O + PAS_chr2-1_0417_OG_M1_M9 → 15 ADP + 15 Phosphate + 15 H+ + PAS_chr2-1_0417_OG_M1_M9_misf  (endoplasmic reticulum)

16535. PAS chr2-1 0417 OG M1 M9 ERAD2B (PAS_chr2-1_0417_ERAD2B)
   PAS_chr2-1_0417_OG_M1_M9_misf → PAS_chr2-1_0417_OG_M1_M9_misf_G1  (endoplasmic reticulum)

16536. PAS_chr2-1_0417_OG_M1_M9_ER demanosylation_s_ERAD3A_sec_Mns1p_complex (PAS_chr2-1_0417_ERAD3A_sec_Mns1p_complex)
   2 H2O + PAS_chr2-1_0417_OG_M1_M9_misf_G1 → 2 D-Mannose + PAS_chr2-1_0417_OG_M1_M9_misf_G2  (endoplasmic reticulum)

16537. PAS_chr2-1_0417_OG_M1_M9_ERNG_FL_NG_Htm1p_Pdi1P complex ER demanosylation (PAS_chr2-1_0417_ERAD4A_sec_Mnl1p_Pdi1p_complex)
   2 H2O + PAS_chr2-1_0417_OG_M1_M9_misf_G2 → 2 D-Mannose + PAS_chr2-1_0417_OG_M1_M9_misf_G3  (endoplasmic reticulum)

16538. PAS chr2-1 0417 OG M1 M9 GPImisfoldII (PAS_chr2-1_0417_ERAD5B)
   PAS_chr2-1_0417_OG_M1_M9_misf_G3 → PAS_chr2-1_0417_OG_M1_M9_misf_G4  (endoplasmic reticulum)

16539. PAS chr2-1 0417 OG M1 M9 sec Ubc6p Ubc7p Hrd1p Hrd3p Der1p complex (PAS_chr2-1_0417_ERADM_sec_Ubc6p_Ubc7p_Hrd1p_Hrd3p_Der1p_complex)
   PAS_chr2-1_0417_OG_M1_M9_misf_G4 → PAS_chr2-1_0417_OG_M1_M9_misf_G5  (endoplasmic reticulum)

16540. PAS chr2-1 0417 OG M1 M9 ERADM2 sec Ubc6p Ubc7p Doa10p complex (PAS_chr2-1_0417_ERADM2_sec_Ubc6p_Ubc7p_Doa10p_complex)
   PAS_chr2-1_0417_OG_M1_M9_misf_G4 → PAS_chr2-1_0417_OG_M1_M9_misf_G5  (endoplasmic reticulum)

16541. PAS chr2-1 0417 OG M1 M9 cycle accumulation (PAS_chr2-1_0417_cycle_accumulation)
   PAS_chr2-1_0417_OG_M1_M9_misf → PAS_chr2-1_0417_OG_M1_M9_misf2  (endoplasmic reticulum)

16542. PAS chr2-1 0417 OG M1 M9 cycle accumulation sec acc kar2p complex (PAS_chr2-1_0417_cycle_accumulation_sec_acc_Kar2p_complex)
   150 ATP + 150 H2O + PAS_chr2-1_0417_OG_M1_M9_misf2 → 150 ADP + 150 Phosphate + 150 H+ + PAS_chr2-1_0417_OG_M1_M9_misfolding_acc  (endoplasmic reticulum)

16543. PAS_chr2-1_0433_Post_translation_PSTA_sec_RAC_complex
   PAS_chr2-1_0433_peptide → PAS_chr2-1_0433_translocate_1  (cytoplasm)

16544. PAS_chr2-1_0433_Post_translation_PSTA_sec_Ssa1_Ydj1_Snl1_complex
   H2O + ATP + PAS_chr2-1_0433_translocate_1 → H+ + Phosphate + ADP + PAS_chr2-1_0433_translocate_2  (cytoplasm)

16545. PAS_chr2-1_0433_Post_translation_PSTA_sec_SEC61SEC63C_complex
   PAS_chr2-1_0433_translocate_2 → PAS_chr2-1_0433_translocate_3  (cytoplasm)

16546. PAS_chr2-1_0448 folding into c (PAS_chr2-1_0448_folding_c)
   PAS_chr2-1_0448_peptide → PAS_chr2-1_0448_folding  (cytoplasm)

16547. PAS_chr2-1_0448 Misfolding (PAS_chr2-1_0448_misfold_c)
   PAS_chr2-1_0448_folding → PAS_chr2-1_0448_misfolding  (cytoplasm)

16548. PAS_chr2-1_0448 Misfolding (PAS_chr2-1_0448_degradation_misfolding_c)
   PAS_chr2-1_0448_misfolding → PAS_chr2-1_0448_subunit  (cytoplasm)

16549. r_PAS_chr2-1_0448_subunit_degradation
   253 H2O + 253 ATP + PAS_chr2-1_0448_subunit → 253 H+ + 253 Phosphate + 4 L-Glutamine + 14 L-Glutamate + 253 ADP + 9 L-Methionine + 14 L-Serine + 13 L-Alanine + 16 L-Aspartate + 10 Glycine + 11 L-Asparagine + 7 L-Arginine + 10 L-Phenylalanine + 19 L-Lysine + 8 L-Tyrosine + 9 L-Threonine + 22 L-Leucine + 2 L-Histidine + 10 L-Valine + 9 L-Proline + 9 L-Isoleucine  (cytoplasm)

16550. PAS_chr2-1_0537 folding into c (PAS_chr2-1_0537_folding_c)
   PAS_chr2-1_0537_peptide → PAS_chr2-1_0537_folding  (cytoplasm)

16551. PAS_chr2-1_0537 Misfolding (PAS_chr2-1_0537_misfold_c)
   PAS_chr2-1_0537_folding → PAS_chr2-1_0537_misfolding  (cytoplasm)

16552. PAS_chr2-1_0537 Misfolding (PAS_chr2-1_0537_degradation_misfolding_c)
   PAS_chr2-1_0537_misfolding → PAS_chr2-1_0537_subunit  (cytoplasm)

16553. r_PAS_chr2-1_0537_subunit_degradation
   1053 H2O + 1053 ATP + PAS_chr2-1_0537_subunit → 1053 H+ + 1053 Phosphate + 35 L-Glutamine + 42 L-Glutamate + 1053 ADP + 14 L-Methionine + 69 L-Serine + 57 L-Alanine + 45 L-Aspartate + 40 Glycine + 50 L-Asparagine + 25 L-Arginine + 2 L-Tryptophan + 27 L-Phenylalanine + 59 L-Lysine + 22 L-Tyrosine + 58 L-Threonine + 7 L-Cysteine + 109 L-Leucine + 12 L-Histidine + 51 L-Valine + 32 L-Proline + 55 L-Isoleucine  (cytoplasm)

16554. PAS_chr2-1_0546_Post_translation_PSTA_sec_RAC_complex
   PAS_chr2-1_0546_peptide → PAS_chr2-1_0546_translocate_1  (cytoplasm)

16555. PAS_chr2-1_0546_Post_translation_PSTA_sec_Ssa1_Ydj1_Snl1_complex
   H2O + ATP + PAS_chr2-1_0546_translocate_1 → H+ + Phosphate + ADP + PAS_chr2-1_0546_translocate_2  (cytoplasm)

16556. PAS_chr2-1_0546_Post_translation_PSTA_sec_SEC61SEC63C_complex
   PAS_chr2-1_0546_translocate_2 → PAS_chr2-1_0546_translocate_3  (cytoplasm)

16557. PAS_chr2-1_0564_Post_translation_PSTA_sec_RAC_complex
   PAS_chr2-1_0564_peptide → PAS_chr2-1_0564_translocate_1  (cytoplasm)

16558. PAS_chr2-1_0564_Post_translation_PSTA_sec_Ssa1_Ydj1_Snl1_complex
   H2O + ATP + PAS_chr2-1_0564_translocate_1 → H+ + Phosphate + ADP + PAS_chr2-1_0564_translocate_2  (cytoplasm)

16559. PAS_chr2-1_0564_Post_translation_PSTA_sec_SEC61SEC63C_complex
   PAS_chr2-1_0564_translocate_2 → PAS_chr2-1_0564_translocate_3  (cytoplasm)

16560. PAS_chr2-1_0572_Post_translation_PSTA_sec_RAC_complex
   PAS_chr2-1_0572_peptide → PAS_chr2-1_0572_translocate_1  (cytoplasm)

16561. PAS_chr2-1_0572_Post_translation_PSTA_sec_Ssa1_Ydj1_Snl1_complex
   H2O + ATP + PAS_chr2-1_0572_translocate_1 → H+ + Phosphate + ADP + PAS_chr2-1_0572_translocate_2  (cytoplasm)

16562. PAS_chr2-1_0572_Post_translation_PSTA_sec_SEC61SEC63C_complex
   PAS_chr2-1_0572_translocate_2 → PAS_chr2-1_0572_translocate_3  (cytoplasm)

16563. PAS_chr2-1_0572_ERNG_NG_OSTC_complex ER N-glycosylation (PAS_chr2-1_0572_ERNG_NG_sec_OSTC_complex)
   (Glc)3(GlcNAc)2(Man)9(PP-Dol)1 + PAS_chr2-1_0572 → Dolichyl phosphate + PAS_chr2-1_0572_G3M9  (endoplasmic reticulum)

16564. PAS_chr2-1_0572_ERNG_FLI_NG_Cwh41p_complex ER Glycan trimming I (PAS_chr2-1_0572_ERNG_FLI_NG_sec_Cwh41p_complex)
   H2O + PAS_chr2-1_0572_G3M9 → D-Glucose + PAS_chr2-1_0572_G2M9  (endoplasmic reticulum)

16565. PAS_chr2-1_0572_ERNG_FLII_NG_Rot2p_complex ER Glycan trimming II (PAS_chr2-1_0572_ERNG_FLII_NG_sec_Rot2p_complex)
   H2O + PAS_chr2-1_0572_G2M9 → D-Glucose + PAS_chr2-1_0572_G1M9  (endoplasmic reticulum)

16566. PAS_chr2-1_0572_ERNG_FLIII_NG_Rot2p_complex ER Glycan trimming III (PAS_chr2-1_0572_ERNG_FLIII_NG_sec_Rot2p_complex)
   H2O + PAS_chr2-1_0572_G1M9 → D-Glucose + PAS_chr2-1_0572_M9  (endoplasmic reticulum)

16567. PAS_chr2-1_0572_ERNG_FLIV_NG_Mns1p_complex ER demanosylation I (PAS_chr2-1_0572_ERNG_FLIV_NG_sec_Mns1p_complex)
   H2O + PAS_chr2-1_0572_M9 → D-Mannose + PAS_chr2-1_0572_M8  (endoplasmic reticulum)

16568. PAS_chr2-1_0572_M8_s_COPII_normal_ERGL1A_sec_Sec12p_Sar1p_Sec23p_Sec24p_Erv29p_Bet1p_Bos1p_complex Pre budding complex forming for soluble proteins (PAS_chr2-1_0572_COPII_normal_ERGL1A_sec_Sec12p_Sar1p_Sec23p_Sec24p_Erv29p_Bet1p_Bos1p_complex)
   H2O + GTP + PAS_chr2-1_0572_M8 → Phosphate + H+ + GDP + PAS_chr2-1_0572_M8_COP_coated  (endoplasmic reticulum)

16569. PAS_chr2-1_0572_M8_s_COPII_normal_ERGL1A_sec_Sec12p_Sar1p_Shl23p_Lst1p_Erv29p_Bet1p_Bos1p_complex Pre budding complex forming for soluble proteins (PAS_chr2-1_0572_COPII_normal_ERGL1A_sec_Sec12p_Sar1p_Shl23p_Lst1p_Erv29p_Bet1p_Bos1p_complex)
   H2O + GTP + PAS_chr2-1_0572_M8 → Phosphate + H+ + GDP + PAS_chr2-1_0572_M8_COP_coated  (endoplasmic reticulum)

16570. PAS chr2-1 0572 M9 ERAD misfold sec Kar2p complex (PAS_chr2-1_0572_misfold_ERAD_sec_Kar2p_complex)
   11 ATP + 11 H2O + PAS_chr2-1_0572_M9 → 11 ADP + 11 Phosphate + 11 H+ + PAS_chr2-1_0572_M9_misf  (endoplasmic reticulum)

16571. PAS chr2-1 0572 M9 ERAD2B (PAS_chr2-1_0572_ERAD2B)
   PAS_chr2-1_0572_M9_misf → PAS_chr2-1_0572_M9_misf_G1  (endoplasmic reticulum)

16572. PAS_chr2-1_0572_M9_ER demanosylation_s_ERAD3A_sec_Mns1p_complex (PAS_chr2-1_0572_ERAD3A_sec_Mns1p_complex)
   H2O + PAS_chr2-1_0572_M9_misf_G1 → D-Mannose + PAS_chr2-1_0572_M9_misf_G2  (endoplasmic reticulum)

16573. PAS_chr2-1_0572_M9_ERNG_FL_NG_Htm1p_Pdi1P complex ER demanosylation (PAS_chr2-1_0572_ERAD4A_sec_Mnl1p_Pdi1p_complex)
   H2O + PAS_chr2-1_0572_M9_misf_G2 → D-Mannose + PAS_chr2-1_0572_M9_misf_G3  (endoplasmic reticulum)

16574. PAS chr2-1 0572 M9 GPImisfoldII (PAS_chr2-1_0572_ERAD5B)
   PAS_chr2-1_0572_M9_misf_G3 → PAS_chr2-1_0572_M9_misf_G4  (endoplasmic reticulum)

16575. PAS_chr2-1_0572_M9_Survaliancecplx formation of misfoled protein_Yos9p_Hrd3p_Hrd1p_Usa1p_Der1p (PAS_chr2-1_0572_ERADL_sec_Ubc6p_Ubc7p_Yos9p_Hrd1p_Hrd3p_Der1p_Usa1p_complex)
   PAS_chr2-1_0572_M9_misf_G4 → PAS_chr2-1_0572_M9_misf_G5  (endoplasmic reticulum)

16576. PAS chr2-1 0572 M9 cycle accumulation (PAS_chr2-1_0572_cycle_accumulation)
   PAS_chr2-1_0572_M9_misf → PAS_chr2-1_0572_M9_misf2  (endoplasmic reticulum)

16577. PAS chr2-1 0572 M9 cycle accumulation sec acc kar2p complex (PAS_chr2-1_0572_cycle_accumulation_sec_acc_Kar2p_complex)
   110 ATP + 110 H2O + PAS_chr2-1_0572_M9_misf2 → 110 ADP + 110 Phosphate + 110 H+ + PAS_chr2-1_0572_M9_misfolding_acc  (endoplasmic reticulum)

16578. PAS_chr2-1_0589_Post_translation_PSTA_sec_RAC_complex
   PAS_chr2-1_0589_peptide → PAS_chr2-1_0589_translocate_1  (cytoplasm)

16579. PAS_chr2-1_0589_Post_translation_PSTA_sec_Ssa1_Ydj1_Snl1_complex
   H2O + ATP + PAS_chr2-1_0589_translocate_1 → H+ + Phosphate + ADP + PAS_chr2-1_0589_translocate_2  (cytoplasm)

16580. PAS_chr2-1_0589_Post_translation_PSTA_sec_SEC61SEC63C_complex
   PAS_chr2-1_0589_translocate_2 → PAS_chr2-1_0589_translocate_3  (cytoplasm)

16581. PAS_chr2-1_0589_ERNG_NG_OSTC_complex ER N-glycosylation (PAS_chr2-1_0589_ERNG_NG_sec_OSTC_complex)
   (Glc)3(GlcNAc)2(Man)9(PP-Dol)1 + PAS_chr2-1_0589 → Dolichyl phosphate + PAS_chr2-1_0589_G3M9  (endoplasmic reticulum)

16582. PAS_chr2-1_0589_ERNG_FLI_NG_Cwh41p_complex ER Glycan trimming I (PAS_chr2-1_0589_ERNG_FLI_NG_sec_Cwh41p_complex)
   H2O + PAS_chr2-1_0589_G3M9 → D-Glucose + PAS_chr2-1_0589_G2M9  (endoplasmic reticulum)

16583. PAS_chr2-1_0589_ERNG_FLII_NG_Rot2p_complex ER Glycan trimming II (PAS_chr2-1_0589_ERNG_FLII_NG_sec_Rot2p_complex)
   H2O + PAS_chr2-1_0589_G2M9 → D-Glucose + PAS_chr2-1_0589_G1M9  (endoplasmic reticulum)

16584. PAS_chr2-1_0589_ERNG_FLIII_NG_Rot2p_complex ER Glycan trimming III (PAS_chr2-1_0589_ERNG_FLIII_NG_sec_Rot2p_complex)
   H2O + PAS_chr2-1_0589_G1M9 → D-Glucose + PAS_chr2-1_0589_M9  (endoplasmic reticulum)

16585. PAS_chr2-1_0589_ERNG_FLIV_NG_Mns1p_complex ER demanosylation I (PAS_chr2-1_0589_ERNG_FLIV_NG_sec_Mns1p_complex)
   H2O + PAS_chr2-1_0589_M9 → D-Mannose + PAS_chr2-1_0589_M8  (endoplasmic reticulum)

16586. PAS_chr2-1_0589_M8_COPII_TransM_ERGL1B_sec_Sec12p_Sar1p_Sec23p_Sec24p_Bet1p_Bos1p_complex Pre budding complex forming for soluble proteins (PAS_chr2-1_0589_COPII_TransM_ERGL1B_sec_Sec12p_Sar1p_Sec23p_Sec24p_Bet1p_Bos1p_complex)
   H2O + GTP + PAS_chr2-1_0589_M8 → Phosphate + H+ + GDP + PAS_chr2-1_0589_M8_COP_coated  (endoplasmic reticulum)

16587. PAS_chr2-1_0589_M8_COPII_TransM_ERGL1B_sec_Sec12p_Sar1p_Shl23p_Lst1p_Bet1p_Bos1p_complex Pre budding complex forming for soluble proteins (PAS_chr2-1_0589_COPII_TransM_ERGL1B_sec_Sec12p_Sar1p_Shl23p_Lst1p_Bet1p_Bos1p_complex)
   H2O + GTP + PAS_chr2-1_0589_M8 → Phosphate + H+ + GDP + PAS_chr2-1_0589_M8_COP_coated  (endoplasmic reticulum)

16588. PAS chr2-1 0589 M9 ERAD misfold sec Kar2p complex (PAS_chr2-1_0589_misfold_ERAD_sec_Kar2p_complex)
   4 ATP + 4 H2O + PAS_chr2-1_0589_M9 → 4 ADP + 4 Phosphate + 4 H+ + PAS_chr2-1_0589_M9_misf  (endoplasmic reticulum)

16589. PAS chr2-1 0589 M9 ERAD2B (PAS_chr2-1_0589_ERAD2B)
   PAS_chr2-1_0589_M9_misf → PAS_chr2-1_0589_M9_misf_G1  (endoplasmic reticulum)

16590. PAS_chr2-1_0589_M9_ER demanosylation_s_ERAD3A_sec_Mns1p_complex (PAS_chr2-1_0589_ERAD3A_sec_Mns1p_complex)
   H2O + PAS_chr2-1_0589_M9_misf_G1 → D-Mannose + PAS_chr2-1_0589_M9_misf_G2  (endoplasmic reticulum)

16591. PAS_chr2-1_0589_M9_ERNG_FL_NG_Htm1p_Pdi1P complex ER demanosylation (PAS_chr2-1_0589_ERAD4A_sec_Mnl1p_Pdi1p_complex)
   H2O + PAS_chr2-1_0589_M9_misf_G2 → D-Mannose + PAS_chr2-1_0589_M9_misf_G3  (endoplasmic reticulum)

16592. PAS chr2-1 0589 M9 GPImisfoldII (PAS_chr2-1_0589_ERAD5B)
   PAS_chr2-1_0589_M9_misf_G3 → PAS_chr2-1_0589_M9_misf_G4  (endoplasmic reticulum)

16593. PAS chr2-1 0589 M9 sec Ubc6p Ubc7p Hrd1p Hrd3p Der1p complex (PAS_chr2-1_0589_ERADM_sec_Ubc6p_Ubc7p_Hrd1p_Hrd3p_Der1p_complex)
   PAS_chr2-1_0589_M9_misf_G4 → PAS_chr2-1_0589_M9_misf_G5  (endoplasmic reticulum)

16594. PAS chr2-1 0589 M9 ERADM2 sec Ubc6p Ubc7p Doa10p complex (PAS_chr2-1_0589_ERADM2_sec_Ubc6p_Ubc7p_Doa10p_complex)
   PAS_chr2-1_0589_M9_misf_G4 → PAS_chr2-1_0589_M9_misf_G5  (endoplasmic reticulum)

16595. PAS chr2-1 0589 M9 cycle accumulation (PAS_chr2-1_0589_cycle_accumulation)
   PAS_chr2-1_0589_M9_misf → PAS_chr2-1_0589_M9_misf2  (endoplasmic reticulum)

16596. PAS chr2-1 0589 M9 cycle accumulation sec acc kar2p complex (PAS_chr2-1_0589_cycle_accumulation_sec_acc_Kar2p_complex)
   40 ATP + 40 H2O + PAS_chr2-1_0589_M9_misf2 → 40 ADP + 40 Phosphate + 40 H+ + PAS_chr2-1_0589_M9_misfolding_acc  (endoplasmic reticulum)

16597. PAS_chr2-1_0633 signal peptide recognition (PAS_chr2-1_0633_co_translation_TC_sec_SRPC_complex)
   PAS_chr2-1_0633_peptide → PAS_chr2-1_0633_translocate_1  (cytoplasm)

16598. PAS_chr2-1_0633 signal peptide recognition (PAS_chr2-1_0633_co_translation_TC_sec_SRC_complex)
   PAS_chr2-1_0633_translocate_1 → PAS_chr2-1_0633_translocate_2  (cytoplasm)

16599. Biding of PAS_chr2-1_0633-SRPC-SRC to the translocator SEC61C SRCPC and SRC dissociation (PAS_chr2-1_0633_co_translation_TC_sec_SEC61C_complex)
   2 H2O + 2 GTP + PAS_chr2-1_0633_translocate_2 → H+ + 2 Phosphate + 2 GDP + PAS_chr2-1_0633_translocate_3  (cytoplasm)

16600. Biding of PAS_chr2-1_0633-SRPC-SRC to the translocator SEC61C alternative SRCPC and SRC dissociation (PAS_chr2-1_0633_co_translation_TC_sec_SSH1C_complex)
   2 H2O + 2 GTP + PAS_chr2-1_0633_translocate_2 → H+ + 2 Phosphate + 2 GDP + PAS_chr2-1_0633_translocate_3  (cytoplasm)

16601. PAS_chr2-1_0636 signal peptide recognition (PAS_chr2-1_0636_co_translation_TC_sec_SRPC_complex)
   PAS_chr2-1_0636_peptide → PAS_chr2-1_0636_translocate_1  (cytoplasm)

16602. PAS_chr2-1_0636 signal peptide recognition (PAS_chr2-1_0636_co_translation_TC_sec_SRC_complex)
   PAS_chr2-1_0636_translocate_1 → PAS_chr2-1_0636_translocate_2  (cytoplasm)

16603. Biding of PAS_chr2-1_0636-SRPC-SRC to the translocator SEC61C SRCPC and SRC dissociation (PAS_chr2-1_0636_co_translation_TC_sec_SEC61C_complex)
   2 H2O + 2 GTP + PAS_chr2-1_0636_translocate_2 → H+ + 2 Phosphate + 2 GDP + PAS_chr2-1_0636_translocate_3  (cytoplasm)

16604. Biding of PAS_chr2-1_0636-SRPC-SRC to the translocator SEC61C alternative SRCPC and SRC dissociation (PAS_chr2-1_0636_co_translation_TC_sec_SSH1C_complex)
   2 H2O + 2 GTP + PAS_chr2-1_0636_translocate_2 → H+ + 2 Phosphate + 2 GDP + PAS_chr2-1_0636_translocate_3  (cytoplasm)

16605. PAS_chr2-1_0636_ERNG_NG_OSTC_complex ER N-glycosylation (PAS_chr2-1_0636_ERNG_NG_sec_OSTC_complex)
   (Glc)3(GlcNAc)2(Man)9(PP-Dol)1 + PAS_chr2-1_0636 → Dolichyl phosphate + PAS_chr2-1_0636_G3M9  (endoplasmic reticulum)

16606. PAS_chr2-1_0636_ERNG_FLI_NG_Cwh41p_complex ER Glycan trimming I (PAS_chr2-1_0636_ERNG_FLI_NG_sec_Cwh41p_complex)
   H2O + PAS_chr2-1_0636_G3M9 → D-Glucose + PAS_chr2-1_0636_G2M9  (endoplasmic reticulum)

16607. PAS_chr2-1_0636_ERNG_FLII_NG_Rot2p_complex ER Glycan trimming II (PAS_chr2-1_0636_ERNG_FLII_NG_sec_Rot2p_complex)
   H2O + PAS_chr2-1_0636_G2M9 → D-Glucose + PAS_chr2-1_0636_G1M9  (endoplasmic reticulum)

16608. PAS_chr2-1_0636_ERNG_FLIII_NG_Rot2p_complex ER Glycan trimming III (PAS_chr2-1_0636_ERNG_FLIII_NG_sec_Rot2p_complex)
   H2O + PAS_chr2-1_0636_G1M9 → D-Glucose + PAS_chr2-1_0636_M9  (endoplasmic reticulum)

16609. PAS_chr2-1_0636_ERNG_FLIV_NG_Mns1p_complex ER demanosylation I (PAS_chr2-1_0636_ERNG_FLIV_NG_sec_Mns1p_complex)
   H2O + PAS_chr2-1_0636_M9 → D-Mannose + PAS_chr2-1_0636_M8  (endoplasmic reticulum)

16610. PAS_chr2-1_0636_M8_COPII_TransM_ERGL1B_sec_Sec12p_Sar1p_Sec23p_Sec24p_Bet1p_Bos1p_complex Pre budding complex forming for soluble proteins (PAS_chr2-1_0636_COPII_TransM_ERGL1B_sec_Sec12p_Sar1p_Sec23p_Sec24p_Bet1p_Bos1p_complex)
   H2O + GTP + PAS_chr2-1_0636_M8 → Phosphate + H+ + GDP + PAS_chr2-1_0636_M8_COP_coated  (endoplasmic reticulum)

16611. PAS_chr2-1_0636_M8_COPII_TransM_ERGL1B_sec_Sec12p_Sar1p_Shl23p_Lst1p_Bet1p_Bos1p_complex Pre budding complex forming for soluble proteins (PAS_chr2-1_0636_COPII_TransM_ERGL1B_sec_Sec12p_Sar1p_Shl23p_Lst1p_Bet1p_Bos1p_complex)
   H2O + GTP + PAS_chr2-1_0636_M8 → Phosphate + H+ + GDP + PAS_chr2-1_0636_M8_COP_coated  (endoplasmic reticulum)

16612. PAS chr2-1 0636 M9 ERAD misfold sec Kar2p complex (PAS_chr2-1_0636_misfold_ERAD_sec_Kar2p_complex)
   6 ATP + 6 H2O + PAS_chr2-1_0636_M9 → 6 ADP + 6 Phosphate + 6 H+ + PAS_chr2-1_0636_M9_misf  (endoplasmic reticulum)

16613. PAS chr2-1 0636 M9 ERAD2B (PAS_chr2-1_0636_ERAD2B)
   PAS_chr2-1_0636_M9_misf → PAS_chr2-1_0636_M9_misf_G1  (endoplasmic reticulum)

16614. PAS_chr2-1_0636_M9_ER demanosylation_s_ERAD3A_sec_Mns1p_complex (PAS_chr2-1_0636_ERAD3A_sec_Mns1p_complex)
   H2O + PAS_chr2-1_0636_M9_misf_G1 → D-Mannose + PAS_chr2-1_0636_M9_misf_G2  (endoplasmic reticulum)

16615. PAS_chr2-1_0636_M9_ERNG_FL_NG_Htm1p_Pdi1P complex ER demanosylation (PAS_chr2-1_0636_ERAD4A_sec_Mnl1p_Pdi1p_complex)
   H2O + PAS_chr2-1_0636_M9_misf_G2 → D-Mannose + PAS_chr2-1_0636_M9_misf_G3  (endoplasmic reticulum)

16616. PAS chr2-1 0636 M9 GPImisfoldII (PAS_chr2-1_0636_ERAD5B)
   PAS_chr2-1_0636_M9_misf_G3 → PAS_chr2-1_0636_M9_misf_G4  (endoplasmic reticulum)

16617. PAS chr2-1 0636 M9 sec Ubc6p Ubc7p Hrd1p Hrd3p Der1p complex (PAS_chr2-1_0636_ERADM_sec_Ubc6p_Ubc7p_Hrd1p_Hrd3p_Der1p_complex)
   PAS_chr2-1_0636_M9_misf_G4 → PAS_chr2-1_0636_M9_misf_G5  (endoplasmic reticulum)

16618. PAS chr2-1 0636 M9 ERADM2 sec Ubc6p Ubc7p Doa10p complex (PAS_chr2-1_0636_ERADM2_sec_Ubc6p_Ubc7p_Doa10p_complex)
   PAS_chr2-1_0636_M9_misf_G4 → PAS_chr2-1_0636_M9_misf_G5  (endoplasmic reticulum)

16619. PAS chr2-1 0636 M9 cycle accumulation (PAS_chr2-1_0636_cycle_accumulation)
   PAS_chr2-1_0636_M9_misf → PAS_chr2-1_0636_M9_misf2  (endoplasmic reticulum)

16620. PAS chr2-1 0636 M9 cycle accumulation sec acc kar2p complex (PAS_chr2-1_0636_cycle_accumulation_sec_acc_Kar2p_complex)
   60 ATP + 60 H2O + PAS_chr2-1_0636_M9_misf2 → 60 ADP + 60 Phosphate + 60 H+ + PAS_chr2-1_0636_M9_misfolding_acc  (endoplasmic reticulum)

16621. PAS_chr2-1_0644_Post_translation_PSTA_sec_RAC_complex
   PAS_chr2-1_0644_peptide → PAS_chr2-1_0644_translocate_1  (cytoplasm)

16622. PAS_chr2-1_0644_Post_translation_PSTA_sec_Ssa1_Ydj1_Snl1_complex
   H2O + ATP + PAS_chr2-1_0644_translocate_1 → H+ + Phosphate + ADP + PAS_chr2-1_0644_translocate_2  (cytoplasm)

16623. PAS_chr2-1_0644_Post_translation_PSTA_sec_SEC61SEC63C_complex
   PAS_chr2-1_0644_translocate_2 → PAS_chr2-1_0644_translocate_3  (cytoplasm)

16624. PAS_chr2-1_0699_Post_translation_PSTA_sec_RAC_complex
   PAS_chr2-1_0699_peptide → PAS_chr2-1_0699_translocate_1  (cytoplasm)

16625. PAS_chr2-1_0699_Post_translation_PSTA_sec_Ssa1_Ydj1_Snl1_complex
   H2O + ATP + PAS_chr2-1_0699_translocate_1 → H+ + Phosphate + ADP + PAS_chr2-1_0699_translocate_2  (cytoplasm)

16626. PAS_chr2-1_0699_Post_translation_PSTA_sec_SEC61SEC63C_complex
   PAS_chr2-1_0699_translocate_2 → PAS_chr2-1_0699_translocate_3  (cytoplasm)

16627. PAS_chr2-1_0699_ERNG_NG_OSTC_complex ER N-glycosylation (PAS_chr2-1_0699_ERNG_NG_sec_OSTC_complex)
   4 (Glc)3(GlcNAc)2(Man)9(PP-Dol)1 + PAS_chr2-1_0699 → 4 Dolichyl phosphate + PAS_chr2-1_0699_G3M9  (endoplasmic reticulum)

16628. PAS_chr2-1_0699_ERNG_FLI_NG_Cwh41p_complex ER Glycan trimming I (PAS_chr2-1_0699_ERNG_FLI_NG_sec_Cwh41p_complex)
   4 H2O + PAS_chr2-1_0699_G3M9 → 4 D-Glucose + PAS_chr2-1_0699_G2M9  (endoplasmic reticulum)

16629. PAS_chr2-1_0699_ERNG_FLII_NG_Rot2p_complex ER Glycan trimming II (PAS_chr2-1_0699_ERNG_FLII_NG_sec_Rot2p_complex)
   4 H2O + PAS_chr2-1_0699_G2M9 → 4 D-Glucose + PAS_chr2-1_0699_G1M9  (endoplasmic reticulum)

16630. PAS_chr2-1_0699_ERNG_FLIII_NG_Rot2p_complex ER Glycan trimming III (PAS_chr2-1_0699_ERNG_FLIII_NG_sec_Rot2p_complex)
   4 H2O + PAS_chr2-1_0699_G1M9 → 4 D-Glucose + PAS_chr2-1_0699_M9  (endoplasmic reticulum)

16631. PAS_chr2-1_0699_ERNG_FLIV_NG_Mns1p_complex ER demanosylation I (PAS_chr2-1_0699_ERNG_FLIV_NG_sec_Mns1p_complex)
   4 H2O + PAS_chr2-1_0699_M9 → 4 D-Mannose + PAS_chr2-1_0699_M8  (endoplasmic reticulum)

16632. PAS_chr2-1_0699_M8_COPII_TransM_ERGL1B_sec_Sec12p_Sar1p_Sec23p_Sec24p_Bet1p_Bos1p_complex Pre budding complex forming for soluble proteins (PAS_chr2-1_0699_COPII_TransM_ERGL1B_sec_Sec12p_Sar1p_Sec23p_Sec24p_Bet1p_Bos1p_complex)
   H2O + GTP + PAS_chr2-1_0699_M8 → Phosphate + H+ + GDP + PAS_chr2-1_0699_M8_COP_coated  (endoplasmic reticulum)

16633. PAS_chr2-1_0699_M8_COPII_TransM_ERGL1B_sec_Sec12p_Sar1p_Shl23p_Lst1p_Bet1p_Bos1p_complex Pre budding complex forming for soluble proteins (PAS_chr2-1_0699_COPII_TransM_ERGL1B_sec_Sec12p_Sar1p_Shl23p_Lst1p_Bet1p_Bos1p_complex)
   H2O + GTP + PAS_chr2-1_0699_M8 → Phosphate + H+ + GDP + PAS_chr2-1_0699_M8_COP_coated  (endoplasmic reticulum)

16634. PAS chr2-1 0699 M9 ERAD misfold sec Kar2p complex (PAS_chr2-1_0699_misfold_ERAD_sec_Kar2p_complex)
   27 ATP + 27 H2O + PAS_chr2-1_0699_M9 → 27 ADP + 27 Phosphate + 27 H+ + PAS_chr2-1_0699_M9_misf  (endoplasmic reticulum)

16635. PAS chr2-1 0699 M9 ERAD2B (PAS_chr2-1_0699_ERAD2B)
   PAS_chr2-1_0699_M9_misf → PAS_chr2-1_0699_M9_misf_G1  (endoplasmic reticulum)

16636. PAS_chr2-1_0699_M9_ER demanosylation_s_ERAD3A_sec_Mns1p_complex (PAS_chr2-1_0699_ERAD3A_sec_Mns1p_complex)
   4 H2O + PAS_chr2-1_0699_M9_misf_G1 → 4 D-Mannose + PAS_chr2-1_0699_M9_misf_G2  (endoplasmic reticulum)

16637. PAS_chr2-1_0699_M9_ERNG_FL_NG_Htm1p_Pdi1P complex ER demanosylation (PAS_chr2-1_0699_ERAD4A_sec_Mnl1p_Pdi1p_complex)
   4 H2O + PAS_chr2-1_0699_M9_misf_G2 → 4 D-Mannose + PAS_chr2-1_0699_M9_misf_G3  (endoplasmic reticulum)

16638. PAS chr2-1 0699 M9 GPImisfoldII (PAS_chr2-1_0699_ERAD5B)
   PAS_chr2-1_0699_M9_misf_G3 → PAS_chr2-1_0699_M9_misf_G4  (endoplasmic reticulum)

16639. PAS chr2-1 0699 M9 sec Ubc6p Ubc7p Hrd1p Hrd3p Der1p complex (PAS_chr2-1_0699_ERADM_sec_Ubc6p_Ubc7p_Hrd1p_Hrd3p_Der1p_complex)
   PAS_chr2-1_0699_M9_misf_G4 → PAS_chr2-1_0699_M9_misf_G5  (endoplasmic reticulum)

16640. PAS chr2-1 0699 M9 ERADM2 sec Ubc6p Ubc7p Doa10p complex (PAS_chr2-1_0699_ERADM2_sec_Ubc6p_Ubc7p_Doa10p_complex)
   PAS_chr2-1_0699_M9_misf_G4 → PAS_chr2-1_0699_M9_misf_G5  (endoplasmic reticulum)

16641. PAS chr2-1 0699 M9 cycle accumulation (PAS_chr2-1_0699_cycle_accumulation)
   PAS_chr2-1_0699_M9_misf → PAS_chr2-1_0699_M9_misf2  (endoplasmic reticulum)

16642. PAS chr2-1 0699 M9 cycle accumulation sec acc kar2p complex (PAS_chr2-1_0699_cycle_accumulation_sec_acc_Kar2p_complex)
   270 ATP + 270 H2O + PAS_chr2-1_0699_M9_misf2 → 270 ADP + 270 Phosphate + 270 H+ + PAS_chr2-1_0699_M9_misfolding_acc  (endoplasmic reticulum)

16643. PAS_chr2-1_0772_Post_translation_PSTA_sec_RAC_complex
   PAS_chr2-1_0772_peptide → PAS_chr2-1_0772_translocate_1  (cytoplasm)

16644. PAS_chr2-1_0772_Post_translation_PSTA_sec_Ssa1_Ydj1_Snl1_complex
   H2O + ATP + PAS_chr2-1_0772_translocate_1 → H+ + Phosphate + ADP + PAS_chr2-1_0772_translocate_2  (cytoplasm)

16645. PAS_chr2-1_0772_Post_translation_PSTA_sec_SEC61SEC63C_complex
   PAS_chr2-1_0772_translocate_2 → PAS_chr2-1_0772_translocate_3  (cytoplasm)

16646. PAS_chr2-1_0772_ERNG_NG_OSTC_complex ER N-glycosylation (PAS_chr2-1_0772_ERNG_NG_sec_OSTC_complex)
   (Glc)3(GlcNAc)2(Man)9(PP-Dol)1 + PAS_chr2-1_0772 → Dolichyl phosphate + PAS_chr2-1_0772_G3M9  (endoplasmic reticulum)

16647. PAS_chr2-1_0772_ERNG_FLI_NG_Cwh41p_complex ER Glycan trimming I (PAS_chr2-1_0772_ERNG_FLI_NG_sec_Cwh41p_complex)
   H2O + PAS_chr2-1_0772_G3M9 → D-Glucose + PAS_chr2-1_0772_G2M9  (endoplasmic reticulum)

16648. PAS_chr2-1_0772_ERNG_FLII_NG_Rot2p_complex ER Glycan trimming II (PAS_chr2-1_0772_ERNG_FLII_NG_sec_Rot2p_complex)
   H2O + PAS_chr2-1_0772_G2M9 → D-Glucose + PAS_chr2-1_0772_G1M9  (endoplasmic reticulum)

16649. PAS_chr2-1_0772_ERNG_FLIII_NG_Rot2p_complex ER Glycan trimming III (PAS_chr2-1_0772_ERNG_FLIII_NG_sec_Rot2p_complex)
   H2O + PAS_chr2-1_0772_G1M9 → D-Glucose + PAS_chr2-1_0772_M9  (endoplasmic reticulum)

16650. PAS_chr2-1_0772_ERNG_FLIV_NG_Mns1p_complex ER demanosylation I (PAS_chr2-1_0772_ERNG_FLIV_NG_sec_Mns1p_complex)
   H2O + PAS_chr2-1_0772_M9 → D-Mannose + PAS_chr2-1_0772_M8  (endoplasmic reticulum)

16651. PAS_chr2-1_0772_M8_COPII_TransM_ERGL1B_sec_Sec12p_Sar1p_Sec23p_Sec24p_Bet1p_Bos1p_complex Pre budding complex forming for soluble proteins (PAS_chr2-1_0772_COPII_TransM_ERGL1B_sec_Sec12p_Sar1p_Sec23p_Sec24p_Bet1p_Bos1p_complex)
   H2O + GTP + PAS_chr2-1_0772_M8 → Phosphate + H+ + GDP + PAS_chr2-1_0772_M8_COP_coated  (endoplasmic reticulum)

16652. PAS_chr2-1_0772_M8_COPII_TransM_ERGL1B_sec_Sec12p_Sar1p_Shl23p_Lst1p_Bet1p_Bos1p_complex Pre budding complex forming for soluble proteins (PAS_chr2-1_0772_COPII_TransM_ERGL1B_sec_Sec12p_Sar1p_Shl23p_Lst1p_Bet1p_Bos1p_complex)
   H2O + GTP + PAS_chr2-1_0772_M8 → Phosphate + H+ + GDP + PAS_chr2-1_0772_M8_COP_coated  (endoplasmic reticulum)

16653. PAS chr2-1 0772 M9 ERAD misfold sec Kar2p complex (PAS_chr2-1_0772_misfold_ERAD_sec_Kar2p_complex)
   11 ATP + 11 H2O + PAS_chr2-1_0772_M9 → 11 ADP + 11 Phosphate + 11 H+ + PAS_chr2-1_0772_M9_misf  (endoplasmic reticulum)

16654. PAS chr2-1 0772 M9 ERAD2B (PAS_chr2-1_0772_ERAD2B)
   PAS_chr2-1_0772_M9_misf → PAS_chr2-1_0772_M9_misf_G1  (endoplasmic reticulum)

16655. PAS_chr2-1_0772_M9_ER demanosylation_s_ERAD3A_sec_Mns1p_complex (PAS_chr2-1_0772_ERAD3A_sec_Mns1p_complex)
   H2O + PAS_chr2-1_0772_M9_misf_G1 → D-Mannose + PAS_chr2-1_0772_M9_misf_G2  (endoplasmic reticulum)

16656. PAS_chr2-1_0772_M9_ERNG_FL_NG_Htm1p_Pdi1P complex ER demanosylation (PAS_chr2-1_0772_ERAD4A_sec_Mnl1p_Pdi1p_complex)
   H2O + PAS_chr2-1_0772_M9_misf_G2 → D-Mannose + PAS_chr2-1_0772_M9_misf_G3  (endoplasmic reticulum)

16657. PAS chr2-1 0772 M9 GPImisfoldII (PAS_chr2-1_0772_ERAD5B)
   PAS_chr2-1_0772_M9_misf_G3 → PAS_chr2-1_0772_M9_misf_G4  (endoplasmic reticulum)

16658. PAS chr2-1 0772 M9 sec Ubc6p Ubc7p Hrd1p Hrd3p Der1p complex (PAS_chr2-1_0772_ERADM_sec_Ubc6p_Ubc7p_Hrd1p_Hrd3p_Der1p_complex)
   PAS_chr2-1_0772_M9_misf_G4 → PAS_chr2-1_0772_M9_misf_G5  (endoplasmic reticulum)

16659. PAS chr2-1 0772 M9 ERADM2 sec Ubc6p Ubc7p Doa10p complex (PAS_chr2-1_0772_ERADM2_sec_Ubc6p_Ubc7p_Doa10p_complex)
   PAS_chr2-1_0772_M9_misf_G4 → PAS_chr2-1_0772_M9_misf_G5  (endoplasmic reticulum)

16660. PAS chr2-1 0772 M9 cycle accumulation (PAS_chr2-1_0772_cycle_accumulation)
   PAS_chr2-1_0772_M9_misf → PAS_chr2-1_0772_M9_misf2  (endoplasmic reticulum)

16661. PAS chr2-1 0772 M9 cycle accumulation sec acc kar2p complex (PAS_chr2-1_0772_cycle_accumulation_sec_acc_Kar2p_complex)
   110 ATP + 110 H2O + PAS_chr2-1_0772_M9_misf2 → 110 ADP + 110 Phosphate + 110 H+ + PAS_chr2-1_0772_M9_misfolding_acc  (endoplasmic reticulum)

16662. PAS_chr2-1_0788 folding into c (PAS_chr2-1_0788_folding_c)
   PAS_chr2-1_0788_peptide → PAS_chr2-1_0788_folding  (cytoplasm)

16663. PAS_chr2-1_0788 Misfolding (PAS_chr2-1_0788_misfold_c)
   PAS_chr2-1_0788_folding → PAS_chr2-1_0788_misfolding  (cytoplasm)

16664. PAS_chr2-1_0788 Misfolding (PAS_chr2-1_0788_degradation_misfolding_c)
   PAS_chr2-1_0788_misfolding → PAS_chr2-1_0788_subunit  (cytoplasm)

16665. r_PAS_chr2-1_0788_subunit_degradation
   595 H2O + 595 ATP + PAS_chr2-1_0788_subunit → 595 H+ + 595 Phosphate + 13 L-Glutamine + 21 L-Glutamate + 595 ADP + 10 L-Methionine + 52 L-Serine + 15 L-Alanine + 25 L-Aspartate + 20 Glycine + 26 L-Asparagine + 25 L-Arginine + 7 L-Tryptophan + 18 L-Phenylalanine + 29 L-Lysine + 19 L-Tyrosine + 25 L-Threonine + 4 L-Cysteine + 49 L-Leucine + 14 L-Histidine + 30 L-Valine + 20 L-Proline + 37 L-Isoleucine  (cytoplasm)

16666. PAS_chr2-1_0892 folding into c (PAS_chr2-1_0892_folding_c)
   PAS_chr2-1_0892_peptide → PAS_chr2-1_0892_folding  (cytoplasm)

16667. PAS_chr2-1_0892 Misfolding (PAS_chr2-1_0892_misfold_c)
   PAS_chr2-1_0892_folding → PAS_chr2-1_0892_misfolding  (cytoplasm)

16668. PAS_chr2-1_0892 Misfolding (PAS_chr2-1_0892_degradation_misfolding_c)
   PAS_chr2-1_0892_misfolding → PAS_chr2-1_0892_subunit  (cytoplasm)

16669. r_PAS_chr2-1_0892_subunit_degradation
   497 H2O + 497 ATP + PAS_chr2-1_0892_subunit → 497 H+ + 497 Phosphate + 24 L-Glutamine + 22 L-Glutamate + 497 ADP + 24 L-Methionine + 38 L-Serine + 44 L-Alanine + 15 L-Aspartate + 33 Glycine + 38 L-Asparagine + 15 L-Arginine + 14 L-Phenylalanine + 7 L-Lysine + 7 L-Tyrosine + 24 L-Threonine + 24 L-Leucine + 3 L-Histidine + 13 L-Valine + 28 L-Proline + 11 L-Isoleucine  (cytoplasm)

16670. PAS_chr2-2_0066 folding into c (PAS_chr2-2_0066_folding_c)
   PAS_chr2-2_0066_peptide → PAS_chr2-2_0066_folding  (cytoplasm)

16671. PAS_chr2-2_0066 Misfolding (PAS_chr2-2_0066_misfold_c)
   PAS_chr2-2_0066_folding → PAS_chr2-2_0066_misfolding  (cytoplasm)

16672. PAS_chr2-2_0066 Misfolding (PAS_chr2-2_0066_degradation_misfolding_c)
   PAS_chr2-2_0066_misfolding → PAS_chr2-2_0066_subunit  (cytoplasm)

16673. r_PAS_chr2-2_0066_subunit_degradation
   522 H2O + 522 ATP + PAS_chr2-2_0066_subunit → 522 H+ + 522 Phosphate + 23 L-Glutamine + 28 L-Glutamate + 522 ADP + 8 L-Methionine + 23 L-Serine + 25 L-Alanine + 28 L-Aspartate + 50 Glycine + 12 L-Asparagine + 18 L-Arginine + 12 L-Phenylalanine + 33 L-Lysine + 12 L-Tyrosine + 15 L-Threonine + 10 L-Cysteine + 25 L-Leucine + 6 L-Histidine + 29 L-Valine + 22 L-Proline + 24 L-Isoleucine  (cytoplasm)

16674. PAS_chr2-2_0087_Post_translation_PSTA_sec_RAC_complex
   PAS_chr2-2_0087_peptide → PAS_chr2-2_0087_translocate_1  (cytoplasm)

16675. PAS_chr2-2_0087_Post_translation_PSTA_sec_Ssa1_Ydj1_Snl1_complex
   H2O + ATP + PAS_chr2-2_0087_translocate_1 → H+ + Phosphate + ADP + PAS_chr2-2_0087_translocate_2  (cytoplasm)

16676. PAS_chr2-2_0087_Post_translation_PSTA_sec_SEC61SEC63C_complex
   PAS_chr2-2_0087_translocate_2 → PAS_chr2-2_0087_translocate_3  (cytoplasm)